Oxidoreduction of electron transfer metabolites in an organism or community that the file does not name
Subsystem of ZS_bin_17_pep (JianfengLiu1/Biohydrogen_GEMs_iMeta), a genome-scale metabolic model of an organism or community that the file does not name. It holds 3 reactions and 5 genes.
The model file names no subsystems; reactions are grouped by the subsystem or pathway that their identifiers have in BiGG, VMH, KEGG or MetaCyc, so a group may be only a fragment of its pathway.

reaction | equation | compartment | EC | gene rule | PMID
FNRR3 | Oxidized ferredoxin + Hydrogen -> Reduced ferredoxin + 2 H+ | cytosol | - | ZS_bin_17_GM000666 or ZS_bin_17_GM000668 | -
NADH dehydrogenase (ubiquinone-8 & 3.5 protons) | 4.5 H+ [cytosol] + NADH [cytosol] + Ubiquinone-8 [cytosol] -> 3.5 H+ [extracellular space] + NAD+ [cytosol] + Ubiquinol-8 [cytosol] | several | 1.6.5.3 | ZS_bin_17_GM000854 and ZS_bin_17_GM000855 and ZS_bin_17_GM000856 | -
Succinyl-coA reductase (NADPH) | H+ + NADPH + Succinyl-CoA <-> CoA + NADP+ + Succinic semialdehyde | cytosol | 1.2.1.76 | - | -